Aromatic Compound degradation in an organism or community that the file does not name
Subsystem of SRR9220011.asm1 (Gibbons-Lab/2021_microbiome_course_data), a genome-scale metabolic model of an organism or community that the file does not name. It holds 8 reactions and 7 genes.
The model file names no subsystems; reactions are grouped by the subsystem or pathway that their identifiers have in BiGG, VMH, KEGG or MetaCyc, so a group may be only a fragment of its pathway.

reaction | equation | compartment | EC | gene rule | PMID
Benzyl alcohol dehydrogenase | Benzyl alcohol + NAD+ <-> Benzaldehyde + H+ + NADH | cytosol | 1.1.1.1, 1.1.1.21, 1.1.1.90 | k141_129_32 | -
Benzaldehyde dehydrogenase | Benzaldehyde + H2O + NAD+ <-> Benzoate + 2 H+ + NADH | cytosol | 1.2.1.28, 1.2.1.29 | k141_143_4 | -
Benzylsuccinate synthase | Fumarate + Toluene <-> Benzylsuccinate | cytosol | 4.1.99.11 | k141_117_15 and k141_117_16 | -
Benzylsuccinate CoA-transferase | Benzylsuccinate + Succinyl-CoA <-> Benzylsuccinyl-CoA + Succinate | cytosol | 2.8.3.15 | k141_219_5 | -
Benzylsuccinyl-CoA dehydrogenase | Benzylsuccinyl-CoA + FAD <-> FADH2 + E-Phenylitaconyl-CoA | cytosol | - | - | -
Phenylitaconyl-CoA hydratase | H2O + E-Phenylitaconyl-CoA <-> (Hydroxymethylphenyl)succinyl-CoA | cytosol | 4.2.1.- | k141_23_75 | -
2-[hydroxy(phenyl)methyl]-succinyl-CoA dehydrogenase | (Hydroxymethylphenyl)succinyl-CoA + NAD+ <-> H+ + NADH + O-Succinylbenzoyl-CoA | cytosol | - | k141_143_120 | -
4-hydroxybenzaldehyde dehydrogenase | 4-Hydroxybenzaldehyde + H2O + NAD+ <-> 4-Hydroxybenzoate + 2 H+ + NADH | cytosol | 1.2.1.28, 1.2.1.64 | k141_143_4 | -

Genes: k141_129_32, k141_143_4, k141_219_5, k141_117_15, k141_117_16, k141_143_120, k141_23_75